SRR9205693.asm1 (Gibbons-Lab/2021_microbiome_course_data): Aromatic Compound degradation
Organism: an organism or community that the file does not name
7 reactions and 4 genes.
The model file names no subsystems; reactions are grouped by the subsystem or pathway that their identifiers have in BiGG, VMH, KEGG or MetaCyc, so a group may be only a fragment of its pathway.

1. Benzoate CoA ligase (BCOALIG), EC 6.2.1.25
   ATP + Benzoate + Coenzyme A + 4 H+ => AMP + Benzoyl-CoA + Diphosphate  (cytosol)
   Genes: k141_26_173

2. Benzoylsuccinyl-CoA thiolase (BSCT)
   Coenzyme A + 4 H+ + O-Succinylbenzoyl-CoA <=> Benzoyl-CoA + Succinyl-CoA  (cytosol)

3. Succinyl:benzoate CoA transferase (SUCBZT1)
   Benzoate + 4 H+ + Succinyl-CoA <=> Benzoyl-CoA + Succinate  (cytosol)
   Genes: k141_42_4

4. Succinyl:4-hydroxybenzoate CoA transferase (SUCBZT2)
   4-Hydroxybenzoate + Succinyl-CoA <=> 4 hydroxybenoyl CoA + Succinate  (cytosol)
   Genes: k141_42_4

5. Benzylsuccinate synthase (BZSS), EC 4.1.99.11
   Fumarate + Toluene <=> Benzylsuccinate  (cytosol)
   Genes: k141_42_17 and k141_42_18

6. 4-hydroxybenzaldehyde dehydrogenase (VNDH_2), EC 1.2.1.28, 1.2.1.64
   4-Hydroxybenzaldehyde + H2O + Nicotinamide adenine dinucleotide <=> 4-Hydroxybenzoate + 2 H+ + Nicotinamide adenine dinucleotide - reduced  (cytosol)

7. 4-hydroxybenzoate--coenzyme A ligase (BCOALIG2), EC 6.2.1.27
   4-Hydroxybenzoate + ATP + Coenzyme A => 4 hydroxybenoyl CoA + AMP + Diphosphate  (cytosol)
   Genes: k141_26_173

Genes: k141_26_173, k141_42_17, k141_42_18, k141_42_4